One subsystem of Model Exported from COBRA Toolbox (emilpaulitz/PCM), a genome-scale metabolic model of an organism or community that the file does not name: 3 reactions and 11 genes.

- alpha-Ketoglutarate, 2-Oxoglutarate + Glutamine + 2 H+, proton + 2 Reduced ferredoxin → 2 Glutamate + 2 Oxidized ferredoxin in the chloroplast. L-glutamate:ferredoxin oxidoreductase (transaminating) (EC 1.4.7.1), encoded by LOC120081937 or LOC120090125 or lcl_NC_052349.1_prot_XP_038893053.1_1476 or lcl_NC_052349.1_prot_XP_038893061.1_1477 or lcl_NC_052359.1_prot_XP_038903572.1_2783.
- Adenosine 5-triphosphate + Ammonia + Glutamate → Adenosine 5-diphosphate + Orthophosphate + Glutamine + H+, proton in the chloroplast. Gln synthetase (EC 6.3.1.2), encoded by LOC120091265 or lcl_NC_052349.1_prot_XP_038878082.1_1941 or lcl_NC_052349.1_prot_XP_038905150.1_872 or lcl_NC_052349.1_prot_XP_038905157.1_873 or lcl_NC_052357.1_prot_XP_038899921.1_739 or lcl_NC_052360.1_prot_XP_038876259.1_1267. KEGG R00253.
- Nicotinamide adenine dinucleotide - reduced + alpha-Ketoglutarate, 2-Oxoglutarate + Glutamine + H+, proton → Nicotinamide adenine dinucleotide + 2 Glutamate in the chloroplast. L-glutamate:NAD+ oxidoreductase (transaminating) (EC 1.4.1.14), encoded by lcl_NC_052349.1_prot_XP_038893053.1_1476 or lcl_NC_052349.1_prot_XP_038893061.1_1477.

Subsystem: MetaCyc:Inorganic Nitrogen Assimilation